A KEGG organism pathway
Organism: Streptomyces sp. 11-1-2 (Prokaryotes > Bacteria > Actinomycetota > Streptomyces)
Genes are placed on KEGG's reference pathway by orthology. The organism may not use every step.
Only part of this genome's gene assignments is listed here.

Reactions:
* 2-Hydroxymuconate semialdehyde => 2-Hydroxy-2,4-pentadienoate. 2-Hydroxy-2,4-pentadienoate + Formate <=> 2-Hydroxymuconate semialdehyde + H2O (R02604, EC 3.7.1.9). Catalysed by 2-hydroxymuconate-semialdehyde hydrolase: CGL27_45945.
* 4-Hydroxy-2-oxopentanoate => Acetaldehyde + Pyruvate. Acetaldehyde + Pyruvate <=> 4-Hydroxy-2-oxopentanoate (R00750, EC 4.1.3.39). Catalysed by 4-hydroxy 2-oxovalerate aldolase: dmpG (CGL27_39760).
* gamma-Oxalocrotonate => 2-Hydroxy-2,4-pentadienoate. gamma-Oxalocrotonate <=> 2-Hydroxy-2,4-pentadienoate + CO2 (R02602, EC 4.1.1.77). Catalysed by 2-oxo-3-hexenedioate decarboxylase: CGL27_08445.
* 3,4-Dihydroxybenzoate => 3-Carboxy-cis,cis-muconate. 3,4-Dihydroxybenzoate + Oxygen <=> 3-Carboxy-cis,cis-muconate (R01631, EC 1.13.11.3). Catalysed by protocatechuate 3,4-dioxygenase, alpha subunit: pcaG (CGL27_16935); protocatechuate 3,4-dioxygenase, beta subunit: pcaH (CGL27_16930).
* 3-Carboxy-cis,cis-muconate => 2-Carboxy-2,5-dihydro-5-oxofuran-2-acetate. 2-Carboxy-2,5-dihydro-5-oxofuran-2-acetate <=> 3-Carboxy-cis,cis-muconate (R03307, EC 5.5.1.2). Catalysed by 3-carboxy-cis,cis-muconate cycloisomerase: pcaB (CGL27_16940).
* (1E)-4-Oxobut-1-ene-1,2,4-tricarboxylate <=> (1E,3E)-4-Hydroxybuta-1,3-diene-1,2,4-tricarboxylate (R07839, EC 5.3.2.8). Catalysed by 4-oxalomesaconate tautomerase: CGL27_04755.

The pathway described above: Benzoate degradation - Streptomyces sp. 11-1-2
KEGG pathway strq00362
Class: Metabolism > Xenobiotics biodegradation and metabolism
